Propanoate metabolism in Acinetobacter baumannii AB 909 01 7
Subsystem of AGORA2 Acinetobacter baumannii AB 909 01 7, a genome-scale metabolic model of Acinetobacter baumannii AB 909 01 7, version 2.01. It holds 8 reactions and 10 genes.

reaction | equation | compartment | EC | gene rule | PMID
AACOAT: Acetoacetyl Coenzyme A:Acetate Coa-Transferase | Acetoacetate + ATP + CoA -> Acetoacetyl-CoA + AMP + Diphosphate | cytosol | 6.2.1.16 | (B765_RS0115015 or B765_RS0107995) or ((B765_RS0115015 or B765_RS0107995 or B765_RS0109060) and unknown gene) | -
ACCOAL: Acetate Coenzyme A Ligase (ADP-Forming) | ATP + CoA + Propionate -> ADP + phosphate + Propanoyl-CoA | cytosol | 6.2.1.13 | unknown gene and B765_RS0105325 | -
MCITS: 2-Methylcitrate Synthase | H2O + Oxaloacetate + Propanoyl-CoA -> 2-methylcitrate(3-) + CoA + H+ | cytosol | 2.3.3.5 | B765_RS0117395 | -
MCITD: 2-methylcitrate dehydratase | 2-methylcitrate(3-) -> (Z)-but-2-ene-1,2,3-tricarboxylate + H2O | cytosol | 4.2.1.79 | B765_RS0117400 | -
MICITDr: 2-Methylisocitrate Dehydratase | (Z)-but-2-ene-1,2,3-tricarboxylate + H2O <-> (2S,3R)-3-hydroxybutane-1,2,3-tricarboxylate | cytosol | 4.2.1.99 | B765_RS0112465 | -
MCITL2: methylisocitrate lyase | (2S,3R)-3-hydroxybutane-1,2,3-tricarboxylate <-> Pyruvate + Succinate | cytosol | 4.1.3.30 | B765_RS0117390 | -
PTA2: Phosphate acetyltransferase | phosphate + Propanoyl-CoA -> CoA + Propanoyl phosphate | cytosol | 2.3.1.8 | B765_RS0107575 | -
PPAKr: Propionate kinase | ADP + Propanoyl phosphate <-> ATP + Propionate | cytosol | 2.7.2.1 | B765_RS0107570 | -